A KEGG organism pathway
Organism: Mycobacterium paraintracellulare (Prokaryotes > Bacteria > Actinomycetota > Mycobacterium)
Derived from the reference map by orthology, which does not show that the pathway is active here.

Reaction sequence 1:
(1) D-Fructose 6-phosphate => D-Glucosamine 6-phosphate. L-Glutamine + D-Fructose 6-phosphate <=> L-Glutamate + D-Glucosamine 6-phosphate (R00768, EC 2.6.1.16). Catalysed by glutamine---fructose-6-phosphate transaminase (isomerizing): OCQ_43770.
(2) D-Glucosamine 6-phosphate => alpha-D-Glucosamine 1-phosphate. alpha-D-Glucosamine 1-phosphate <=> D-Glucosamine 6-phosphate (R02060, EC 5.4.2.10). Catalysed by phosphoglucosamine mutase: OCQ_43860.
(3) alpha-D-Glucosamine 1-phosphate => N-Acetyl-alpha-D-glucosamine 1-phosphate. Acetyl-CoA + alpha-D-Glucosamine 1-phosphate <=> CoA + N-Acetyl-alpha-D-glucosamine 1-phosphate (R05332, EC 2.3.1.157). Catalysed by bifunctional UDP-N-acetylglucosamine pyrophosphorylase / glucosamine-1-phosphate N-acetyltransferase: OCQ_10550.
(4) N-Acetyl-alpha-D-glucosamine 1-phosphate => UDP-N-acetyl-alpha-D-glucosamine. UTP + N-Acetyl-alpha-D-glucosamine 1-phosphate <=> Diphosphate + UDP-N-acetyl-alpha-D-glucosamine (R00416, EC 2.7.7.23). Catalysed by bifunctional UDP-N-acetylglucosamine pyrophosphorylase / glucosamine-1-phosphate N-acetyltransferase: OCQ_10550.
(5) UDP-N-acetyl-alpha-D-glucosamine => UDP-N-acetyl-3-(1-carboxyvinyl)-D-glucosamine. Phosphoenolpyruvate + UDP-N-acetyl-alpha-D-glucosamine <=> UDP-N-acetyl-3-(1-carboxyvinyl)-D-glucosamine + Orthophosphate (R00660, EC 2.5.1.7). Catalysed by UDP-N-acetylglucosamine 1-carboxyvinyltransferase: OCQ_13610.
(6) UDP-N-acetyl-3-(1-carboxyvinyl)-D-glucosamine => UDP-N-acetylmuramate. UDP-N-acetylmuramate + NAD+ <=> UDP-N-acetyl-3-(1-carboxyvinyl)-D-glucosamine + NADH + H+ (R03191, EC 1.3.1.98). Catalysed by UDP-N-acetylmuramate dehydrogenase: OCQ_46660. Alternatively: UDP-N-acetylmuramate + NADP+ <=> UDP-N-acetyl-3-(1-carboxyvinyl)-D-glucosamine + NADPH + H+ (R03192, EC 1.3.1.98). Catalysed by UDP-N-acetylmuramate dehydrogenase: OCQ_46660.

Reaction sequence 2:
(1) alpha-D-Glucose => alpha-D-Glucose 6-phosphate. ATP + alpha-D-Glucose <=> ADP + alpha-D-Glucose 6-phosphate (R01786, EC 2.7.1.2). Catalysed by glucokinase: OCQ_45190. Alternatively: Polyphosphate + alpha-D-Glucose <=> Polyphosphate + alpha-D-Glucose 6-phosphate (R02189, EC 2.7.1.63). Catalysed by polyphosphate glucokinase: OCQ_35460.
(2) alpha-D-Glucose 6-phosphate => D-Glucose 1-phosphate. D-Glucose 1-phosphate <=> alpha-D-Glucose 6-phosphate (R00959, EC 5.4.2.2). Catalysed by phosphoglucomutase: OCQ_39260.
(3) D-Glucose 1-phosphate => UDP-glucose. UTP + D-Glucose 1-phosphate <=> Diphosphate + UDP-glucose (R00289, EC 2.7.7.9). Catalysed by UTP--glucose-1-phosphate uridylyltransferase: OCQ_09850.

Reaction sequence 3:
(1) D-Glucose 1-phosphate => dTDP-glucose. dTTP + D-Glucose 1-phosphate <=> Diphosphate + dTDP-glucose (R02328, EC 2.7.7.24). Catalysed by glucose-1-phosphate thymidylyltransferase: OCQ_48270.
(2) dTDP-glucose => dTDP-4-oxo-6-deoxy-D-glucose. dTDP-glucose <=> dTDP-4-oxo-6-deoxy-D-glucose + H2O (R06513, EC 4.2.1.46). Catalysed by dTDP-glucose 4,6-dehydratase: OCQ_44090, OCQ_47530.
(3) dTDP-4-oxo-6-deoxy-D-glucose <=> dTDP-4-dehydro-beta-L-rhamnose (R06514, EC 5.1.3.13). Catalysed by dTDP-4-dehydrorhamnose 3,5-epimerase: OCQ_10300, OCQ_31680, OCQ_44100.
(4) dTDP-4-dehydro-beta-L-rhamnose => dTDP-L-rhamnose. dTDP-L-rhamnose + NADP+ <=> dTDP-4-dehydro-beta-L-rhamnose + NADPH + H+ (R02777, EC 1.1.1.133). Catalysed by dTDP-4-dehydrorhamnose reductase: OCQ_42160.

Reaction sequence 4:
(1) D-Fructose 6-phosphate <=> D-Mannose 6-phosphate. D-Mannose 6-phosphate <=> D-Fructose 6-phosphate (R00772, EC 5.3.1.8). Catalysed by mannose-6-phosphate isomerase: OCQ_42040.
(2) D-Mannose 6-phosphate <=> D-Mannose 1-phosphate (R01818, EC 5.4.2.8). Catalysed by phosphomannomutase: OCQ_42060, OCQ_42790.
(3) D-Mannose 1-phosphate => GDP-mannose. GTP + D-Mannose 1-phosphate <=> Diphosphate + GDP-mannose (R00885, EC 2.7.7.13). Catalysed by mannose-1-phosphate guanylyltransferase: OCQ_42140.

Reaction sequence 5:
(1) alpha-D-Galactose => alpha-D-Galactose 1-phosphate. ATP + alpha-D-Galactose <=> ADP + alpha-D-Galactose 1-phosphate (R01092, EC 2.7.1.6). Catalysed by galactokinase: OCQ_45600.
(2) alpha-D-Galactose 1-phosphate => UDP-alpha-D-galactose. UDP-glucose + alpha-D-Galactose 1-phosphate <=> D-Glucose 1-phosphate + UDP-alpha-D-galactose (R00955, EC 2.7.7.12). Catalysed by UDPglucose--hexose-1-phosphate uridylyltransferase: OCQ_45610.

Reaction sequence 6:
(1) GDP-mannose => GDP-4-dehydro-6-deoxy-D-mannose. GDP-mannose <=> GDP-4-dehydro-6-deoxy-D-mannose + H2O (R00888, EC 4.2.1.47). Catalysed by GDPmannose 4,6-dehydratase: OCQ_31640, OCQ_31770.
(2) GDP-4-dehydro-6-deoxy-D-mannose => GDP-L-fucose. GDP-L-fucose + NADP+ <=> GDP-4-dehydro-6-deoxy-D-mannose + NADPH + H+ (R05692, EC 1.1.1.271). Catalysed by GDP-L-fucose synthase: OCQ_31630.

Reaction sequence 7:
(1) UDP-glucose => UDP-glucuronate. UDP-glucose + H2O + 2 NAD+ <=> UDP-glucuronate + 2 NADH + 2 H+ (R00286, EC 1.1.1.22). Catalysed by UDPglucose 6-dehydrogenase: OCQ_48330.
(2) UDP-glucuronate <=> UDP-D-galacturonate (R01385, EC 5.1.3.6). Catalysed by UDP-glucuronate 4-epimerase: OCQ_08020.

Reaction sequence 8:
(1) UDP-glucose <=> UDP-alpha-D-galactose (R00291, EC 5.1.3.2). Catalysed by UDP-glucose 4-epimerase: OCQ_04510, OCQ_37120, OCQ_46490.
(2) UDP-alpha-D-galactose <=> UDP-alpha-D-galactofuranose (R00505, EC 5.4.99.9). Catalysed by UDP-galactopyranose mutase: OCQ_02120.

Reaction sequence 9 (genes listed for only part of it):
(1) Sedoheptulose 7-phosphate <=> D-glycero-alpha-D-manno-Heptose 7-phosphate (R09769, EC 5.3.1.28). Catalysed by D-sedoheptulose 7-phosphate isomerase: OCQ_10010.
(2) D-glycero-alpha-D-manno-Heptose 7-phosphate => D-glycero-alpha-D-manno-Heptose 1,7-bisphosphate. D-glycero-alpha-D-manno-Heptose 7-phosphate + ATP <=> D-glycero-alpha-D-manno-Heptose 1,7-bisphosphate + ADP (R09770, EC 2.7.1.168). Catalysed by D-glycero-alpha-D-manno-heptose-7-phosphate kinase: OCQ_10000.
(3) D-glycero-alpha-D-manno-Heptose 1,7-bisphosphate => D-glycero-alpha-D-manno-Heptose 1-phosphate. D-glycero-alpha-D-manno-Heptose 1,7-bisphosphate + H2O <=> D-glycero-alpha-D-manno-Heptose 1-phosphate + Orthophosphate (R09771, EC 3.1.3.83). Catalysed by D-glycero-D-manno-heptose 1,7-bisphosphate phosphatase: OCQ_10020.
(4) D-glycero-alpha-D-manno-Heptose 1-phosphate => GDP-D-glycero-alpha-D-manno-heptose. Reaction R09772. No gene is listed for this step.

Reaction sequence 10 (genes listed for only part of it):
(1) D-Glucose 1-phosphate => CDP-glucose. CTP + D-Glucose 1-phosphate <=> Diphosphate + CDP-glucose (R00956, EC 2.7.7.33). Catalysed by glucose-1-phosphate cytidylyltransferase: OCQ_31660.
(2) CDP-glucose => CDP-4-dehydro-6-deoxy-D-glucose. CDP-glucose <=> CDP-4-dehydro-6-deoxy-D-glucose + H2O (R02426, EC 4.2.1.45). Catalysed by CDP-glucose 4,6-dehydratase: OCQ_31670.
(3) CDP-4-dehydro-6-deoxy-D-glucose => CDP-4-dehydro-3,6-dideoxy-D-glucose. Reaction R03391 or R03392. No gene is listed for this step.
(4) CDP-4-dehydro-3,6-dideoxy-D-glucose => CDP-abequose. Reaction R08711. No gene is listed for this step.

Further reactions:
* Sedoheptulose 7-phosphate <=> D-glycero-beta-D-manno-Heptose 7-phosphate (R05645, EC 5.3.1.28). Catalysed by D-sedoheptulose 7-phosphate isomerase: OCQ_10010.
* D-glycero-beta-D-manno-Heptose 1,7-bisphosphate => D-glycero-beta-D-manno-Heptose 1-phosphate. D-glycero-beta-D-manno-Heptose 1,7-bisphosphate + H2O <=> D-glycero-beta-D-manno-Heptose 1-phosphate + Orthophosphate (R05647, EC 3.1.3.82). Catalysed by D-glycero-D-manno-heptose 1,7-bisphosphate phosphatase: OCQ_10020.
* D-Glucose 1-phosphate => ADP-glucose. ATP + D-Glucose 1-phosphate <=> Diphosphate + ADP-glucose (R00948, EC 2.7.7.27). Catalysed by glucose-1-phosphate adenylyltransferase: OCQ_12650.
* dTDP-6-deoxy-beta-L-talose <=> dTDP-L-rhamnose (R10279, EC 5.1.3.25). Catalysed by dTDP-L-rhamnose 4-epimerase: OCQ_31860, OCQ_46070.
* alpha-D-Glucose 6-phosphate <=> D-Fructose 6-phosphate (R13199, EC 5.3.1.9). Catalysed by glucose-6-phosphate isomerase: OCQ_09490.
* UDP-L-arabinose <=> UDP-L-arabinofuranose (R09009, EC 5.4.99.9). Catalysed by UDP-galactopyranose mutase: OCQ_02120.
* D-Fructose => D-Fructose 6-phosphate. ATP + D-Fructose <=> ADP + D-Fructose 6-phosphate (R00760, EC 2.7.1.4). Catalysed by fructokinase: OCQ_09370.

Name of this pathway: Biosynthesis of nucleotide sugars - Mycobacterium paraintracellulare
KEGG pathway mir01250
Class: Pathway map

Modules complete in this genome:
* UDP-Glc biosynthesis, Glc => UDP-Glc (M00549)
* UDP-Gal biosynthesis, Gal => UDP-Gal (M00554)
* dTDP-L-Rha biosynthesis, Glc-1P => dTDP-L-Rha (M00793)
* UDP-GlcNAc biosynthesis, prokaryotes, Fru-6P => UDP-GlcNAc (M00909)
* UDP-MurNAc biosynthesis, Fru-6P => UDP-MurNAc (M00995)
* GDP-L-Fuc biosynthesis, GDP-Man => GDP-L-Fuc (M01016)
* UDP-GlcA/GalA biosynthesis, UDP-Glc => UDP-GlcA => UDP-GalA (M00999)
* UDP-Galf biosynthesis, UDP-Glc => UDP-Galf (M01004)
* GDP-Man biosynthesis, Fru-6P => GDP-Man (M01000)
